Gut microbiome atlas model msp_0668: Nitrotoluene degradation
Organism: Coprococcus sp. CAG:782 (metagenomic species pangenome msp_0668)
3 reactions.
The model file names no subsystems; reactions are grouped by the subsystem or pathway that their identifiers have in BiGG, VMH, KEGG or MetaCyc, so a group may be only a fragment of its pathway.

- 2 NADPH + 2 H+ + Trinitrotoluene → H2O + 2 NADP + 4-Hydroxylamino-2,6-dinitrotoluene in the cytosol. rxn07804 (EC 1.-.-.-), no gene assigned.
- 2 NADH + 2 H+ + Trinitrotoluene → H2O + 2 NAD + 4-Hydroxylamino-2,6-dinitrotoluene in the cytosol. rxn07807 (EC 1.-.-.-), no gene assigned.
- 2 NADH + 2 H+ + Trinitrotoluene ⇌ H2O + 2 NAD + 2-Hydroxylamino-4,6-dinitrotoluene in the cytosol. rxn07832 (EC 1.-.-.-), no gene assigned.